Arginine and proline metabolism in Neisseria bacilliformis
Subsystem of Neisseria bacilliformis 914 NLAC 0 29744 674333 (ModelSEED/AGORA2_models), a genome-scale metabolic model of Neisseria bacilliformis. It holds 21 reactions and 19 genes.
The model file names no subsystems; reactions are grouped by the subsystem or pathway that their identifiers have in BiGG, VMH, KEGG or MetaCyc, so a group may be only a fragment of its pathway.

1. Aminobutyraldehyde Dehydrogenase (ABUTD), EC 1.2.1.-, 1.2.1.19, 1.2.1.3
   4-Aminobutanal + H2O + NAD+ -> 4-Aminobutanoate + 2 H+ + NADH  (cytoplasm)
   Genes: ADE87_RS05015

2. acetylornithine transaminase (ACOTA), EC 2.6.1.11
   N(2)-acetyl-L-ornithine + 2-Oxoglutarate <-> 2-acetamido-5-oxopentanoate + L-glutamate  (cytoplasm)
   Genes: ADE87_RS02655

3. N-acetyl-g-glutamyl-phosphate reductase (AGPR), EC 1.2.1.38
   2-acetamido-5-oxopentanoate + NADP+ + phosphate <-> N-acetyl-L-gamma-glutamyl phosphate(3-) + H+ + NADPH  (cytoplasm)
   Genes: ADE87_RS09995

4. N-acetylglutamate synthase (ACGS), EC 2.3.1.1
   Acetyl-CoA + L-glutamate -> N-acetyl-L-glutamate(2-) + CoA + H+  (cytoplasm)
   Genes: ADE87_RS00755 or ADE87_RS02475

5. acetylglutamate kinase (ACGK), EC 2.7.2.8
   N-acetyl-L-glutamate(2-) + ATP -> N-acetyl-L-gamma-glutamyl phosphate(3-) + ADP  (cytoplasm)
   Genes: ADE87_RS04645

6. glutamate 5-kinase (GLU5K), EC 2.7.2.11
   ATP + L-glutamate -> ADP + L-Glutamate 5-phosphate  (cytoplasm)
   Genes: ADE87_RS09500

7. Glutamate-5-semialdehyde dehydrogenase, reversible (G5SDr), EC 1.2.1.41
   L-Glutamate 5-phosphate + H+ + NADPH <-> L-Glutamate 5-semialdehyde + NADP+ + phosphate  (cytoplasm)
   Genes: ADE87_RS09505

8. L-Glutamate 5-Semialdehyde Dehydratase (Spontaneous) (G5SADs)
   L-Glutamate 5-semialdehyde -> 1-Pyrroline-5-carboxylate + H2O + H+  (cytoplasm)

9. 1-pyrroline-5-carboxylate dehydrogenase (P5CD), EC 1.5.1.12
   1-Pyrroline-5-carboxylate + 2 H2O + NAD+ -> L-glutamate + H+ + NADH  (cytoplasm)
   Genes: ADE87_RS06280

10. L-ProlineNADP+ 5-oxidoreductase (P5CRyr), EC 1.5.1.2
   NADP+ + L-proline <-> 1-Pyrroline-5-carboxylate + 2 H+ + NADPH  (cytoplasm)
   Genes: ADE87_RS09415

11. Adenosylmethionine Decarboxylase (ADMDC), EC 4.1.1.50
   S-Adenosyl-L-methionine + H+ -> S-Adenosylmethioninamine + CO2  (cytoplasm)
   Genes: ADE87_RS03210

12. Spermidine Synthase (SPMS), EC 2.5.1.16
   S-Adenosylmethioninamine + Putrescine -> 5-Methylthioadenosine + H+ + Spermidine  (cytoplasm)
   Genes: ADE87_RS07265

13. methylthioadenosine nucleosidase (MTAN), EC 3.2.2.16
   5-Methylthioadenosine + H2O -> 5-Methylthio-D-ribose + Adenine  (cytoplasm)
   Genes: ADE87_RS05720 and ADE87_RS05720

14. Carbamoyl-Phosphate Synthase (Glutamine-Hydrolysing) (CBPS), EC 6.3.5.5
   2 ATP + L-glutamine + H2O + Bicarbonate -> 2 ADP + Carbamoyl phosphate + L-glutamate + 2 H+ + phosphate  (cytoplasm)
   Genes: ADE87_RS06580 and ADE87_RS11645

15. ornithine carbamoyltransferase (OCBT), EC 2.1.3.3
   Carbamoyl phosphate + Ornithine <-> L-citrulline + H+ + phosphate  (cytoplasm)
   Genes: ADE87_RS01695

16. Argininosuccinate Synthase (ARGSS), EC 6.3.4.5
   L-aspartate + ATP + L-citrulline -> AMP + N(omega)-(L-Arginino)succinate + H+ + Diphosphate  (cytoplasm)
   Genes: ADE87_RS02070

17. Argininosuccinate Lyase (ARGSL), EC 4.3.2.1
   N(omega)-(L-Arginino)succinate <-> L-arginine + Fumarate  (cytoplasm)
   Genes: ADE87_RS03335

18. L-Erythro-4-Hydroxyglutamate:2-Oxoglutarate Aminotransferase (EHGLAT), EC 2.6.1.1
   2-Oxoglutarate + erythro-4-hydroxy-L-glutamate(1-) -> 4-hydroxy-2-oxoglutarate(2-) + L-glutamate  (cytoplasm)
   Genes: ADE87_RS09515

19. L-ProlineNAD+ 5-Oxidoreductase (PRO1x), EC 1.5.1.2, 1.5.99.8
   NAD+ + L-proline -> 1-Pyrroline-5-carboxylate + 2 H+ + NADH  (cytoplasm)
   Genes: ADE87_RS09415

20. Proline Dehydrogenase (PROD2), EC 1.5.-.-, 1.5.99.8
   FAD + L-proline -> 1-Pyrroline-5-carboxylate + FADH2 + H+  (cytoplasm)
   Genes: ADE87_RS06280

21. Proline dehydrogenase (trans-4-Hydroxy-L-proline) (PROD3), EC 1.5.99.8
   trans-4-hydroxy-L-proline + FAD <-> L-1-Pyrroline-3-hydroxy-5-carboxylate + FADH2 + H+  (cytoplasm)
   Genes: ADE87_RS06280